One subsystem of 1496.2542.PATRIC.KEGGprot.bhi (csbl/cdifficile_diet_interactions), a genome-scale metabolic model of an organism or community that the file does not name: 4 reactions and 4 genes.
The model file names no subsystems; reactions are grouped by the subsystem or pathway that their identifiers have in BiGG, VMH, KEGG or MetaCyc, so a group may be only a fragment of its pathway.
Identifiers like tli:Tlie_1391 are KEGG genes, often of other species, which seem to stand in for this genome's matching genes.

- L-Lysine ⇌ L-beta-Lysine in the cytosol. L-Lysine 2,3-aminomutase (EC 5.4.3.2), encoded by tli:Tlie_1391.
- 2,5-Diaminohexanoate + H2O + NAD ⇌ 2-Amino-5-oxohexanoate + NADH + NH3 + H+ in the cytosol. 2,5-Diaminohexanoate:NAD+ oxidoreductase (deaminating) (EC 1.4.1.12), encoded by cdc:CD196_0399.
- H2O + NADP + 2,5-Diaminohexanoate ⇌ NADPH + NH3 + H+ + 2-Amino-5-oxohexanoate in the cytosol. 2,5-Diaminohexanoate:NADP+ oxidoreductase (deaminating) (EC 1.4.1.12), encoded by cdc:CD196_0399.
- Butyryl-CoA + Acetoacetate ⇌ Butyrate + Acetoacetyl-CoA in the cytosol. Butanoyl-CoA:acetoacetate CoA-transferase (EC 2.8.3.9), encoded by cdc:CD196_2518 or cdc:CD196_2519.

Genes: tli:Tlie_1391, cdc:CD196_0399, cdc:CD196_2518, cdc:CD196_2519

Subsystem: Lysine degradation